Glycine, serine, alanine, and threonine metabolism in Pseudomonas aeruginosa PAO1
Subsystem of AGORA2 Pseudomonas aeruginosa PAO1, a genome-scale metabolic model of Pseudomonas aeruginosa PAO1, version 2.01. It holds 25 reactions and 52 genes.
Reactions are grouped by the subsystem they have in other AGORA2 strains.

1. aspartate kinase, irreversible (ASPKi)
   L-aspartate + ATP -> 4-Phospho-L-aspartate + ADP  (cytoplasm)
   Genes: 208964.12.939.peg

2. aspartate-semialdehyde dehydrogenase (ASAD), EC 1.2.1.11
   L-Aspartate 4-semialdehyde + NADP+ + phosphate <-> 4-Phospho-L-aspartate + H+ + NADPH  (cytoplasm)
   Genes: 208964.12.3269_2.peg or 208964.12.3463_2.peg

3. Choline sulfate sulfohydrolase (CHOLSH), EC 3.1.6.6
   Choline sulfate + H2O -> Choline + H+ + sulfate  (cytoplasm)
   Genes: WP_003114636.1 or DW52_RS0100165

4. choline dehydrogenase (CHOLD), EC 1.1.1.-, 1.1.1.1
   Choline + NAD+ -> betaine aldehyde + H+ + NADH  (cytoplasm)
   Genes: DW52_RS0130785 or DW52_RS0112970 or DW52_RS0112035 or WP_003113628.1 or DW52_RS0111275 or WP_003113749.1 or DW52_RS0131085 or DW52_RS0129780

5. betaine-aldehyde dehydrogenase (BETALDHx), EC 1.2.1.8
   betaine aldehyde + H2O + NAD+ -> glycine betaine + 2 H+ + NADH  (cytoplasm)
   Genes: DW52_RS0130790

6. betaine-aldehyde dehydrogenase (BETALDHy), EC 1.2.1.8
   betaine aldehyde + H2O + NADP+ -> glycine betaine + 2 H+ + NADPH  (cytoplasm)
   Genes: DW52_RS0130790

7. Creatine amidinohydrolase (CREADNH)
   creatine + H2O <-> Sarcosine + Urea  (cytoplasm)
   Genes: DW52_RS0108080

8. sarcosine oxidase (SARCOX), EC 1.5.3.1
   H2O + O2 + Sarcosine -> formaldehyde + Glycine + Hydrogen peroxide  (cytoplasm)
   Genes: DW52_RS0131020 and DW52_RS0131035

9. glycine-cleavage complex (GCCa), EC 1.4.4.2
   Glycine + H+ + Lipoylprotein -> S-Aminomethyldihydrolipoylprotein + CO2  (cytoplasm)
   Genes: DW52_RS0129915 or DW52_RS0114035

10. glycine cleavage complex (GCCb), EC 2.1.2.10
   S-Aminomethyldihydrolipoylprotein + 5,6,7,8-Tetrahydrofolate -> Dihydrolipolprotein + 5,10-Methylenetetrahydrofolate + Ammonium  (cytoplasm)
   Genes: ((DW52_RS0129925 or DW52_RS0114020) and (DW52_RS0129920 or DW52_RS0114045)) or WP_003112584.1 or DW52_RS0105325

11. glycine-cleavage complex (GCCc), EC 1.8.1.4
   Dihydrolipolprotein + NAD+ -> H+ + Lipoylprotein + NADH  (cytoplasm)
   Genes: ((DW52_RS0114035 or DW52_RS0129915) and (DW52_RS0129920 or DW52_RS0114045)) or ((DW52_RS0114045 or DW52_RS0129920) and unknown genes

12. Glycine Hydroxymethyltransferase, Reversible (GHMT2r), EC 2.1.2.1
   L-serine + 5,6,7,8-Tetrahydrofolate <-> Glycine + H2O + 5,10-Methylenetetrahydrofolate  (cytoplasm)
   Genes: 208964.12.2556.peg or 208964.12.4817.peg or 208964.12.5675.peg

13. Threonine Aldolase (THRAr), EC 4.1.2.5
   L-threonine <-> Acetaldehyde + Glycine  (cytoplasm)
   Genes: 208964.12.5673.peg or 208964.12.937.peg

14. pro-D[c]:oxygen oxidoreductase (deaminating) (D_PROHOX), EC 1.4.3.3
   O2 + D-proline -> 1-pyrroline-2-carboxylate + Hydrogen peroxide + H+  (cytoplasm)
   Genes: WP_010895678.1

15. glycerate dehydrogenase (GLYD), EC 1.1.1.29
   H+ + 3-hydroxypyruvate + NADH <-> D-glycerate + NAD+  (cytoplasm)
   Genes: DW52_RS0122420 or DW52_RS0122420 or WP_003114710.1 or DW52_RS0126620 or DW52_RS0122420

16. Glycerate dehydrogenase (NADP) (GLYDy), EC 1.1.1.79, 1.1.1.81
   H+ + 3-hydroxypyruvate + NADPH <-> D-glycerate + NADP+  (cytoplasm)
   Genes: DW52_RS0122420 or DW52_RS0122420

17. homoserine dehydrogenase (NADH) (HSDx), EC 1.1.1.3
   L-homoserine + NAD+ <-> L-Aspartate 4-semialdehyde + H+ + NADH  (cytoplasm)
   Genes: 208964.12.3908.peg

18. homoserine dehydrogenase (NADPH) (HSDy), EC 1.1.1.3
   L-homoserine + NADP+ <-> L-Aspartate 4-semialdehyde + H+ + NADPH  (cytoplasm)
   Genes: 208964.12.3908.peg

19. homoserine kinase (HSK), EC 2.7.1.39
   ATP + L-homoserine -> ADP + H+ + O-phosphonato-L-homoserine(2-)  (cytoplasm)
   Genes: DW52_RS0109915

20. Threonine Synthase (THRS), EC 4.2.3.1
   H2O + O-phosphonato-L-homoserine(2-) -> phosphate + L-threonine  (cytoplasm)
   Genes: 208964.12.3907.peg

21. L-Threonine Deaminase (THRD_L), EC 4.3.1.19
   L-threonine -> 2-Oxobutanoate + Ammonium  (cytoplasm)
   Genes: 208964.12.1378_3.peg or 208964.12.348_3.peg

22. Phosphoserine Transaminase (PSERT), EC 2.6.1.52
   3-phosphonatooxypyruvate(3-) + L-glutamate -> 2-Oxoglutarate + O-Phospho-L-serine  (cytoplasm)
   Genes: 208964.12.3310_2.peg

23. Phosphoserine Phosphatase (L-Serine) (PSP_L), EC 3.1.3.3
   H2O + O-Phospho-L-serine -> phosphate + L-serine  (cytoplasm)
   Genes: 208964.12.1128_4.peg or 208964.12.1188_4.peg or 208964.12.1820_4.peg or 208964.12.3402_4.peg or 208964.12.353_4.peg or 208964.12.5194_4.peg or 208964.12.5546_4.peg or 208964.12.5813_4.peg

24. L-Serine hydro-lyase (adding homocysteine) (CYSTS2)
   Hydrogen sulfide + L-serine -> L-cysteine + H2O  (cytoplasm)
   Genes: WP_003100955.1 or DW52_RS0102320

25. d_Serine deaminase (SERD_D), EC 4.3.1.18
   D-serine -> Ammonium + Pyruvate  (cytoplasm)
   Genes: DW52_RS0119410 or WP_047697067.1